CoA synthesis in Mycoplasma pneumoniae PO1
Subsystem of AGORA2 Mycoplasma pneumoniae PO1, a genome-scale metabolic model of Mycoplasma pneumoniae PO1, version 2.01. It holds 8 reactions and 3 genes.
Reactions are grouped by the subsystem they have in other AGORA2 strains.

reaction | equation | compartment | EC | gene rule | PMID
2 dehydropantoate formaldehyde lyase 3 methyl 2 oxobutanoate forming | 2-Dehydropantoate <=> 3-methyl-2-oxobutanoate + formaldehyde | cytoplasm | - | - | -
acyl-carrier protein synthase | apoprotein + CoA => acyl carrier protein + H+ + adenosine 3,5-bismonophosphate(4-) | cytoplasm | 2.7.8.7 | C680_RS01650 | -
2 dehydropantoate 2 reductase | 2-Dehydropantoate + H+ + NADPH <=> NADP+ + (R)-Pantoate | cytoplasm | 1.1.1.169 | - | -
Pantothenate Kinase | ATP + (R)-Pantothenate => D-4-Phosphopantothenate + ADP + H+ | cytoplasm | 2.7.1.33 | - | -
Phosphopantothenate-Cysteine Ligase | D-4-Phosphopantothenate + ATP + L-cysteine => N-((R)-4-Phosphopantothenoyl)-L-cysteine + AMP + H+ + Diphosphate | cytoplasm | 6.3.2.-, 6.3.2.5 | - | -
Phosphopantothenoylcysteine Decarboxylase | N-((R)-4-Phosphopantothenoyl)-L-cysteine + H+ => CO2 + Pantetheine 4-phosphate | cytoplasm | 4.1.1.36 | - | -
Phosphopantetheine Adenylyltransferase (Ec 2.7.7.3) | ATP + H+ + Pantetheine 4-phosphate => Dephospho-CoA + Diphosphate | cytoplasm | - | - | -
Dephospho Coenzyme A Kinase | ATP + Dephospho-CoA => ADP + CoA + H+ | cytoplasm | 2.7.1.24 | coaE [WP_010874738.1] or C680_RS02155 | -